mevalonate pathway II (archaea) in an organism or community that the file does not name
Subsystem of Generated by homology with MetaCyc database (JunGeng/Microbiota-D3), a genome-scale metabolic model of an organism or community that the file does not name. It holds 4 reactions and 4 genes.

- isopentenyl diphosphate ⇌ dimethylallyl diphosphate in the system. isopentenyl-diphosphate Delta-isomerase;isopentenyl-diphosphate delta-isomerase;isopentenyl diphosphate isomerase;isopentenyl pyrophosphate isomerase;IPP isomerase (EC 5.3.3.2), encoded by WP_076631866.1. Rhea 23287; KEGG R01123.
- 2 acetyl-CoA ⇌ acetoacetyl-CoA + coenzyme A in the system. acetyl-CoA C-acetyltransferase;acetoacetyl-CoA thiolase;acetyl-CoA acetyltransferase;acetoacetyl-CoA beta-ketothiolase (EC 2.3.1.9), encoded by WP_089535135.1. Rhea 21039; KEGG R00238.
- acetoacetyl-CoA + acetyl-CoA + H2O ⇌ (S)-3-hydroxy-3-methylglutaryl-CoA + coenzyme A + H+ in the system. hydroxymethylglutaryl CoA synthase;hydroxymethylglutaryl-CoA synthase;hydroxymethyl glutaryl-CoA synthase (EC 2.3.3.10), encoded by WP_056936432.1. Rhea 10191; KEGG R01978.
- ATP + (R)-mevalonate ⇌ ADP + (R)-mevalonate 5-phosphate + H+ in the system. mevalonate kinase (EC 2.7.1.36), encoded by WP_082267793.1. Rhea 17068; KEGG R02245.